guanosine nucleotides degradation II in an organism or community that the file does not name
Subsystem of 376_genome (pavan-kumar-s/community_modelling), a genome-scale metabolic model of an organism or community that the file does not name. It holds 15 reactions and 1 gene.

1. Adenosine 5'-monophosphate phosphohydrolase (rxn00132_c0), EC 3.1.3.5
   H2O + AMP => Phosphate + Adenosine  (cytosol)
   Genes: NODE_7_271597_270839
   KEGG R00183; MetaNetX MNXR102037

2. Cytidine-5'-monophosphate phosphohydrolase (rxn00363_c0), EC 3.1.3.5
   H2O + CMP => Phosphate + Cytidine  (cytosol)
   Genes: NODE_7_271597_270839
   KEGG R00511; MetaNetX MNXR102034

3. Uridine 5'-monophosphate phosphohydrolase (rxn00708_c0), EC 3.1.3.5
   H2O + UMP => Phosphate + Uridine  (cytosol)
   Genes: NODE_7_271597_270839
   KEGG R00963; MetaNetX MNXR102032

4. Inosine 5'-monophosphate phosphohydrolase (rxn00831_c0), EC 3.1.3.5
   H2O + IMP => Phosphate + Inosine  (cytosol)
   Genes: NODE_7_271597_270839
   KEGG R01126; MetaNetX MNXR102030

5. Guanosine 5'-monophosphate phosphohydrolase (rxn00913_c0), EC 3.1.3.5
   H2O + GMP => Phosphate + Guanosine  (cytosol)
   Genes: NODE_7_271597_270839
   KEGG R01227; MetaNetX MNXR100381

6. Thymidylate 5'-phosphohydrolase (rxn01145_c0), EC 3.1.3.5
   H2O + dTMP => Phosphate + Thymidine  (cytosol)
   Genes: NODE_7_271597_270839
   KEGG R01569; MetaNetX MNXR102035

7. 2'-Deoxycytidine 5'-monophosphate phosphohydrolase (rxn01218_c0), EC 3.1.3.5
   H2O + dCMP => Phosphate + Deoxycytidine  (cytosol)
   Genes: NODE_7_271597_270839
   KEGG R01664; MetaNetX MNXR102033

8. 2'-Deoxyguanosine 5'-monophosphate phosphohydrolase (rxn01445_c0), EC 3.1.3.5
   H2O + dGMP => Phosphate + Deoxyguanosine  (cytosol)
   Genes: NODE_7_271597_270839
   KEGG R01968; MetaNetX MNXR102038

9. 2'-Deoxyadenosine 5'-monophosphate phosphohydrolase (rxn01507_c0), EC 3.1.3.5
   H2O + dAMP => Phosphate + Deoxyadenosine  (cytosol)
   Genes: NODE_7_271597_270839
   KEGG R02088; MetaNetX MNXR102036

10. 2'-Deoxyuridine 5'-monophosphate phosphohydrolase (rxn01521_c0), EC 3.1.3.5
   H2O + dUMP => Phosphate + Deoxyuridine  (cytosol)
   Genes: NODE_7_271597_270839
   KEGG R02102; MetaNetX MNXR102028

11. Nicotinamide ribonucleotide phosphohydrolase (rxn01670_c0), EC 3.1.3.5
   H2O + Nicotinamide ribonucleotide => Phosphate + N-Ribosylnicotinamide  (cytosol)
   Genes: NODE_7_271597_270839
   KEGG R02323; MetaNetX MNXR101970

12. Xanthosine 5'-phosphate phosphohydrolase (rxn01961_c0), EC 3.1.3.5
   H2O + XMP => Phosphate + Xanthosine  (cytosol)
   Genes: NODE_7_271597_270839
   KEGG R02719; MetaNetX MNXR102029

13. Nicotinate D-ribonucleotide phosphohydrolase (rxn02400_c0), EC 3.1.3.5
   H2O + Nicotinate ribonucleotide => Phosphate + Nicotinate D-ribonucleoside  (cytosol)
   Genes: NODE_7_271597_270839
   KEGG R03346; MetaNetX MNXR102027

14. 5'-ribonucleotide phosphohydrolase (rxn05050_c0), EC 3.1.3.5
   H2O + 5'-Ribonucleotide => H+ + Phosphate + Ribonucleoside  (cytosol)
   Genes: NODE_7_271597_270839
   KEGG R07297; MetaNetX MNXR110972

15. 5'-nucleotidase (dIMP) (rxn09010_c0), EC 3.1.3.5
   H2O + dIMP => Phosphate + Deoxyinosine  (cytosol)
   Genes: NODE_7_271597_270839